AGORA2 Streptococcus agalactiae MRI Z1 203: Alanine and aspartate metabolism
Organism: Streptococcus agalactiae MRI Z1 203
8 reactions and 8 genes.

reaction | equation | compartment | EC | gene rule | PMID
Alanine Racemase | L-alanine <-> D-alanine | cytosol | 5.1.1.1 | 1154840.3.1685.peg | -
D-alanine--D-alanine ligase (EC 6.3.2.4) | 2 D-alanine + ATP -> ADP + D-Alanyl-D-alanine + H+ + phosphate | cytosol | 6.3.2.4 | - | -
N-Acetyl-L-Aspartate Amidohydrolase | N-acetyl-L-aspartate(2-) + H2O -> Acetate + L-aspartate | cytosol | 3.5.1.15 | SAG0116_RS0108545 | -
argininosuccinate synthase, reversible | L-aspartate + ATP + L-citrulline <-> AMP + N(omega)-(L-Arginino)succinate + H+ + Diphosphate | cytosol | 6.3.4.5 | 1154840.3.569_23.peg | -
Argininosuccinate Lyase | N(omega)-(L-Arginino)succinate <-> L-arginine + Fumarate | cytosol | 4.3.2.1 | 1154840.3.568_26.peg or 1154840.3.638_25.peg | -
asparagine synthetase | L-aspartate + ATP + Ammonium -> AMP + L-asparagine + H+ + Diphosphate | cytosol | 6.3.1.1 | 1154840.3.440.peg | -
L-Asparagine Amidohydrolase / Cyanoamino Acid Metabolism / Nitrogen Metabolism Ec:3.5.1.1 Ec:3.5.1.38 | L-asparagine + H2O -> L-aspartate + Ammonium | cytosol | 3.5.1.38 | 1154840.3.1680_15.peg | -
Aspartate Transaminase | 2-Oxoglutarate + L-aspartate <-> L-glutamate + Oxaloacetate | cytosol | 2.6.1.1 | 1154840.3.515.peg | -